AGORA2 Escherichia coli EC1849: Histidine metabolism
Organism: Escherichia coli EC1849
17 reactions and 21 genes.

1. ATP phosphoribosyltransferase (ATPPRT), EC 2.4.2.17
   ATP + 5-Phospho-alpha-D-ribose 1-diphosphate -> Diphosphate + 1-(5-Phosphoribosyl)-ATP  (cytosol)
   Genes: 1005544.3.2580_1.peg

2. phosphoribosyl-ATP pyrophosphatase (PRATPP), EC 3.6.1.31
   H2O + 1-(5-Phosphoribosyl)-ATP -> H+ + Diphosphate + 1-(5-Phosphoribosyl)-AMP  (cytosol)
   Genes: 1005544.3.2587_5_4.peg

3. phosphoribosyl-AMP cyclohydrolase (PRAMPC), EC 3.5.4.19
   H2O + 1-(5-Phosphoribosyl)-AMP -> 1-(5-Phosphoribosyl)-5-[(5-phosphoribosylamino)methylideneamino]imidazole-4-carboxamide  (cytosol)
   Genes: 1005544.3.2587_5_4.peg

4. 1-(5-phosphoribosyl)-5-[(5-phosphoribosylamino)methylideneamino)imidazole-4-carboxamide isomerase (PRMICI), EC 5.3.1.16
   1-(5-Phosphoribosyl)-5-[(5-phosphoribosylamino)methylideneamino]imidazole-4-carboxamide <-> 5-[(5-phospho-1-deoxyribulos-1-ylamino)methylideneamino]-1-(5-phosphoribosyl)imidazole-4-carboxamide  (cytosol)
   Genes: 1005544.3.2585_6.peg

5. Imidazole-glycerol-3-phosphate synthase (IG3PS), EC 2.4.2.-
   L-glutamine + 5-[(5-phospho-1-deoxyribulos-1-ylamino)methylideneamino]-1-(5-phosphoribosyl)imidazole-4-carboxamide -> 5-Amino-1-(5-Phospho-D-ribosyl)imidazole-4-carboxamide + D-erythro-1-(Imidazol-4-yl)glycerol 3-phosphate + L-glutamate + H+  (cytosol)
   Genes: 1005544.3.2584_7.peg

6. imidazoleglycerol-phosphate dehydratase (IGPDH), EC 4.2.1.19
   D-erythro-1-(Imidazol-4-yl)glycerol 3-phosphate -> H2O + 3-(Imidazol-4-yl)-2-oxopropyl phosphate  (cytosol)
   Genes: 1005544.3.2583_11_8.peg

7. Histidinol-phosphate aminotransferase (EC 2.6.1.9) (HSTPTr)
   2-Oxoglutarate + L-Histidinol phosphate <-> L-glutamate + 3-(Imidazol-4-yl)-2-oxopropyl phosphate  (cytosol)
   Genes: 1005544.3.2582_9.peg

8. formimidoylglutamase (FGLU), EC 3.5.3.8
   N-Formimidoyl-L-glutamate + H2O + H+ -> Formamide + L-glutamate  (cytosol)
   Genes: BD85_RS02310

9. histidinol-phosphatase (HISTP), EC 3.1.3.15
   H2O + L-Histidinol phosphate -> L-Histidinol + phosphate  (cytosol)
   Genes: 1005544.3.2583_11_8.peg

10. histidinol dehydrogenase (HISTD), EC 1.1.1.23
   H2O + L-Histidinol + 2 NAD+ -> 3 H+ + L-histidine + 2 NADH  (cytosol)
   Genes: 1005544.3.2581_15.peg

11. Histidase (HISD), EC 4.3.1.3
   L-histidine -> Ammonium + Urocanate  (cytosol)
   Genes: WP_001301840.1 or BD85_RS29340

12. Histidine Decarboxylase (HISDC), EC 4.1.1.22, 4.1.1.28
   H+ + L-histidine -> CO2 + Histamine  (cytosol)
   Genes: BD85_RS02545 or WP_001005582.1

13. L-histidinol:NAD+ oxidoreductase (HISTDOX)
   L-Histidinol + NAD+ <-> H+ + L-Histidinal + NADH  (cytosol)
   Genes: (BD85_RS12815 or WP_001302028.1) or (WP_001302028.1 or BD85_RS12815)

14. L-histidinal:NAD+ oxidoreductase (HISTLOX)
   H2O + L-Histidinal + NAD+ -> 2 H+ + L-histidine + NADH  (cytosol)
   Genes: (BD85_RS12815 or WP_001302028.1) or (BD85_RS12815 or WP_001302028.1)

15. Imidazole Acetaldeyde Dehydrogenase (IMACTD), EC 1.2.1.3
   H2O + imidazole-4-acetaldehyde + NAD+ -> 2 H+ + imidazol-4-ylacetate + NADH  (cytosol)
   Genes: WP_000048659.1 or WP_000153502.1 or WP_001301920.1 or WP_001075666.1 or WP_000115947.1

16. iad[c] amidohydrolase (INHINDH), EC 3.5.1.4
   H2O + Indole-3-acetamide -> indole-3-acetate + Ammonium  (cytosol)
   Genes: BD85_RS23730

17. N-Formyl-L-aspartate amidohydrolase (NFASPAH)
   H2O + N-Formyl-L-aspartate <-> L-aspartate + Formate  (cytosol)
   Genes: BD85_RS14540